Achromobacter xylosoxidans GCA_001298935.1 (cristalzucsd/Achromobacter_xylosoxidans): Valine, leucine and isoleucine degradation
Organism: Achromobacter xylosoxidans
3 reactions and 7 genes.
The model file names no subsystems; reactions are grouped by the subsystem or pathway that their identifiers have in BiGG, VMH, KEGG or MetaCyc, so a group may be only a fragment of its pathway.

1. Methylcrotonoyl-CoA carboxylase (MCCC), EC 6.4.1.4
   ATP + Bicarbonate + 3-Methylbut-2-enoyl-CoA -> H+ + ADP + Phosphate + 3-Methylglutaconyl-CoA  (cytoplasm)
   Genes: G_CUJ52968__46__1 [CUJ52968.1] and G_CUJ52948__46__1 [CUJ52948.1]

2. Methylglutaconyl-CoA hydratase (MGCH), EC 4.2.1.18
   H2O + 3-Methylglutaconyl-CoA <-> Hydroxymethylglutaryl CoA  (cytoplasm)
   Genes: G_CUJ23873__46__1 [CUJ23873.1] or G_CUJ43503__46__1 [CUJ43503.1]

3. 2-oxoisovalerate dehydrogenase (acylating; 4-methyl-2-oxopentaoate) (OIVD1r), EC 1.2.1, 1.2.1.25
   NAD+ + 4-Methyl-2-oxopentanoate + CoA <-> NADH + CO2 + Isovaleryl-CoA  (cytoplasm)
   Genes: G_CUJ27664__46__1 [CUJ27664.1] and G_CUJ27714__46__1 [CUJ27714.1] and G_CUJ27643__46__1 [CUJ27643.1] and G_CUJ27664__46__1 [CUJ27664.1]